29522.32 (emmamglass/ProbioticsAndWomensHealth): D-Glutamine and D-glutamate metabolism
Organism: Brachyspira aalborgi
4 reactions and 5 genes.
The model file names no subsystems; reactions are grouped by the subsystem or pathway that their identifiers have in BiGG, VMH, KEGG or MetaCyc, so a group may be only a fragment of its pathway.
Identifiers like bhd:BHYOB78_01435 are KEGG genes, often of other species, which seem to stand in for this genome's matching genes.

1. UDP-N-acetylmuramate:L-alanine ligase (ADP-forming), EC 6.3.2.8
   ATP + L-Alanine + UDP-MurNAc => ADP + Phosphate + H+ + UDP-N-acetylmuramoyl-L-alanine  (cytosol)
   Genes: bhd:BHYOB78_01435

2. UDP-N-acetylmuramoyl-L-alanine:D-glutamate ligase(ADP-forming), EC 6.3.2.9
   UDP-N-acetylmuramoyl-L-alanine + D-Glutamate + ATP => UDP-N-acetylmuramoyl-L-alanyl-D-glutamate + ADP + Phosphate + H+  (cytosol)
   Genes: bpj:B2904_orf1285

3. D-Glutamine amidohydrolase, EC 3.5.1.2, 3.5.1.35, 3.5.1.38
   D-Glutamine + H2O => NH3 + D-Glutamate  (cytosol)
   Genes: hht:F506_08165 or fto:X557_09730

4. Glutamate Racemase, EC 5.1.1.3
   L-Glutamate <=> D-Glutamate  (cytosol)
   Genes: brm:Bmur_0061

Genes: bpj:B2904_orf1285, bhd:BHYOB78_01435, hht:F506_08165, fto:X557_09730, brm:Bmur_0061